# Cardiolipin Biosynthesis CL(13:0/15:0/i-17:0/i-22:0) (SMP0269310)

Organism: Mus musculus
Category: Metabolite Pathway / Metabolic

## Description
Cardiolipin (CL) is an important component of the inner mitochondrial membrane where it constitutes about 20% of the total lipid composition. It is essential for the optimal function of numerous enzymes that are involved in mitochondrial energy metabolism (Wikipedia). Cardiolipin biosynthesis occurs mainly in the mitochondria, but there also exists an alternative synthesis route for CDP-diacylglycerol that takes place in the endoplasmic reticulum. This second route may supplement this pathway. All membrane-localized enzymes are coloured dark green in the image. First, dihydroxyacetone phosphate (or glycerone phosphate) from glycolysis is used by the cytosolic enzyme glycerol-3-phosphate dehydrogenase [NAD(+)] to synthesize sn-glycerol 3-phosphate. Second, the mitochondrial outer membrane enzyme glycerol-3-phosphate acyltransferase esterifies an acyl-group to the sn-1 position of sn-glycerol 3-phosphate to form 1-acyl-sn-glycerol 3-phosphate (lysophosphatidic acid or LPA). Third, the enzyme 1-acyl-sn-glycerol-3-phosphate acyltransferase converts LPA into phosphatidic acid (PA or 1,2-diacyl-sn-glycerol 3-phosphate) by esterifying an acyl-group to the sn-2 position of the glycerol backbone. PA is then transferred to the inner mitochondrial membrane to continue cardiolipin synthesis. Fourth, magnesium-dependent phosphatidate cytidylyltransferase catalyzes the conversion of PA into CDP-diacylglycerol. Fifth, CDP-diacylglycerol--glycerol-3-phosphate 3-phosphatidyltransferase synthesizes phosphatidylglycerophosphate (PGP). Sixth, phosphatidylglycerophosphatase and protein-tyrosine phosphatase dephosphorylates PGP to form phosphatidylglycerol (PG). Last, cardiolipin synthase catalyzes the synthesis of cardiolipin by transferring a phosphatidyl group from a second CDP-diacylglycerol to PG. It requires a divalent metal cation cofactor.

## References
PMID 3027100, PMID 3755721, PMID 3015943, PMID 1721057, PMID 16682971, PMID 16141072